Phenylalanine metabolism in Homo sapiens
Subsystem of Treg_SpecificModel_matlab (HelikarLab/COMO), a genome-scale metabolic model of Homo sapiens. It holds 20 reactions and 18 genes.

1. Hydroxylation of 3- (3-Hydroxyphenyl)Propionate, EC 3.1.1.4
   3-(3-Hydroxy-Phenyl)Propionate + H+ + NADPH + Oxygen -> 3-(3-Hydroxy-Phenyl)Propionate Hydroxy Derivative + H2O + NADP+  (cytoplasm)
   Note: The findings demonstrate that most of the flavonoids studied become glucuronidated on absorption through the jejunum (and ileum), and this occurs after first being deglycosylated in the case of administered natural flavonoid glycosides [49]. The understanding of the biotransformation of flavonoids in the small intestine and the liver and that of their absorbed colonic metabolites is crucial for their bioactivity. The most common routes of metabolism are likely to be oxidation, reduction or hydrolysis, followed by conjugation reactions, or several competing pathways. Conjugation of hydroxyl gro

2. Glucuronidation of 3- (3-Hydroxyphenyl)Propionate Hydroxy Derivative
   3-(3-Hydroxy-Phenyl)Propionate Hydroxy Derivative + Uridine-5'-Diphosphate-Glucuronate -> 3-(3-Hydroxy-Phenyl)Propionate Hydroxy Derivative Glucuronide + H+ + Uridine Diphosphate  (cytoplasm)
   Note: The findings demonstrate that most of the flavonoids studied become glucuronidated on absorption through the jejunum (and ileum), and this occurs after first being deglycosylated in the case of administered natural flavonoid glycosides [49]. The understanding of the biotransformation of flavonoids in the small intestine and the liver and that of their absorbed colonic metabolites is crucial for their bioactivity. The most common routes of metabolism are likely to be oxidation, reduction or hydrolysis, followed by conjugation reactions, or several competing pathways. Conjugation of hydroxyl gro

3. (R)-4-Hydroxyphenyllactate Dehydrogenase, EC 1.1.1.222, 1.1.1.237
   3-(4-Hydroxyphenyl)Pyruvate + H+ + NADH -> 3-(4-Hydroxyphenyl)Lactate + NAD+  (cytoplasm)

4. HMR_6784, EC 6.2.1.12
   Trans-4-Coumarate + ATP + CoA -> AMP + P-Coumaroyl Coenzyme A + Diphosphate  (cytoplasm)

5. HMR 6785, EC 2.7.1.-
   CoA + P-Coumaroyl Coenzyme A + H2O + NAD+ -> 4-Hydroxybenzoyl Coenzyme A + Acetyl Coenzyme A + H+ + NADH  (cytoplasm)

6. 4-Hydroxybenzoyl Coenzyme A Hydrolase, EC 3.1.2.23
   4-Hydroxybenzoyl Coenzyme A + H2O -> 4-Hydroxybenzoate + CoA + H+  (cytoplasm)

7. HMR_6790, EC 1.2.1.5
   (4-Hydroxyphenyl)Acetaldehyde + H2O + NAD+ -> 4-Hydroxyphenylacetate + 2 H+ + NADH  (cytoplasm)
   Genes: ALDH3B1 or ALDH3A1 or ALDH3B2 or ALDH1A3

8. HMR 6876
   2-Carboxy-2,3-Dihydro-5,6-Dihydroxyindole + L-Dopaquinone <-> L-Dopa + L-Dopachromate  (cytoplasm)

9. L-Phenylalanine:Oxygen Oxidoreductase (Decarboxylating), EC 1.11.1.7
   Oxygen + L-Phenylalanine -> 2-Phenylacetamide + CO2 + H2O  (cytoplasm)
   Genes: PRDX6 or EPX or PXDN or PXDNL or LPO

10. Phenylacetate Coenzyme A Ligase, Mitochondrial
   ATP + CoA + Phenylacetate -> AMP + Phenylacetyl Coenzyme A + Diphosphate  (mitochondrion)
   Note: No evidence found for such reaction, added for resolving deadend. Taken from the cytosolic version of the phenylacetate-CoA ligase reaction.

11. Phenethylamine oxidase, EC 1.4.3.6
   H2O + Oxygen + 2-Phenylethanaminium -> Hydrogen Peroxide + Ammonium + Phenylacetaldehyde  (cytoplasm)
   Genes: MAOB or MAOA or AOC1 or AOC2
   Note: JLR- Kegg reaction R02613

12. r0545, EC 1.2.1.5
   H2O + NAD+ + Phenylacetaldehyde -> 2 H+ + NADH + Phenylacetate  (cytoplasm)
   Genes: ALDH3B1 or ALDH3A1 or ALDH3B2 or ALDH1A3

13. Phenylacetate-CoA ligase, EC 6.2.1.30
   ATP + CoA + Phenylacetate -> AMP + Phenylacetyl Coenzyme A + Diphosphate  (cytoplasm)

14. Phenylacetyl-CoA:L-glutamine alpha-N-phenylacetyltransferase, EC 2.3.1.14
   L-Glutamine + Phenylacetyl Coenzyme A -> CoA + (2S)-4-Carbamoyl-2-(2-Phenylacetamido)Butanoate  (cytoplasm)

15. r0547, EC 1.2.1.5
   H2O + NADP+ + Phenylacetaldehyde <-> 2 H+ + NADPH + Phenylacetate  (cytoplasm)
   Genes: ALDH3B1 or ALDH3A1 or ALDH3B2 or ALDH1A3

16. Phenylalanine transaminase, EC 2.6.1.58
   2-Oxoglutarate + L-Phenylalanine <-> L-Glutamate + Keto-Phenylpyruvate  (cytoplasm)
   Genes: GOT1

17. Formation of Phenyl-Lactate, EC 1.1.1.28
   NAD+ + Phenyllactate <-> H+ + NADH + Keto-Phenylpyruvate  (cytoplasm)
   Note: L-3-Phenyllactic acid (or PLA) is a chiral aromatic compound involved in phenylalanine metabolism. It is likely produced from phenylpyruvate via the action of lactate dehydrogenase. The D-form of this organic acid is typically derived from bacterial sources while the L-form is almost certainly endogenous. Levels of phenyllactate are normally very low in blood or urine. High levels of PLA in the urine or blood are often indicative of phenylketonuria (PKU) and hyperphenylalaninemia (HPA).

18. Phenylpyruvate:oxygen oxidoreductase (hydroxylating,decarboxylating), EC 1.13.11.27
   Oxygen + Keto-Phenylpyruvate -> 2-Hydroxyphenylacetate + CO2  (cytoplasm)
   Genes: HPD

19. L-Phenylalanine:2-oxoglutarate aminotransferase, mitochondria, EC 2.6.1.58
   2-Oxoglutarate + L-Phenylalanine <-> L-Glutamate + Keto-Phenylpyruvate  (mitochondrion)
   Genes: TAT or GOT2

20. L-Phenylalanine,tetrahydrobiopterin:oxygen oxidoreductase (4-hydroxylating), EC 1.14.16.1
   Oxygen + L-Phenylalanine + 5,6,7,8-Tetrahydrobiopterin -> 4A-Hydroxytetrahydrobiopterin + L-Tyrosine  (cytoplasm)
   Genes: PAH
   Evidence: PMID 10727395
   Note: SAB  unlumped form of PHETHPTOX according to PMID 10727395